Path2Models BMID000000142703: Amino sugar and nucleotide sugar metabolism
Organism: Psychroflexus torquis (strain ATCC 700755 / ACAM 623)
18 reactions and 23 genes.
The model assigns no subsystems; reactions are grouped by the KEGG pathway of their KEGG reaction, so a group may be only a fragment of its pathway. Arrows are two-way because the pipeline did not curate directions.

- H(+) + GDP-4-dehydro-6-deoxy-alpha-D-mannose(2-) + NADPH ⇌ GDP-beta-L-fucose(2-) + NADP(+) in the intracellular. GDP-L-fucose:NADP+ 4-oxidoreductase (3,5-epimerizing) (EC 1.1.1.271), encoded by P700755_001646. KEGG R05692.
- H(+) + UDP-N-acetyl-3-O-(1-carboxylatovinyl)-alpha-D-glucosamine + NADPH ⇌ NADP(+) + UDP-N-acetyl-alpha-D-muramate in the intracellular. UDP-N-acetylmuramate:NADP+ oxidoreductase (EC 1.1.1.158), encoded by P700755_000396. KEGG R03192.
- H(+) + NADH(2-) + UDP-N-acetyl-3-O-(1-carboxylatovinyl)-alpha-D-glucosamine ⇌ UDP-N-acetyl-alpha-D-muramate + NAD(+) in the intracellular. UDP-N-acetylmuramate:NADP+ oxidoreductase (EC 1.1.1.158), encoded by P700755_000396. KEGG R03191.
- H2O + UDP-D-glucose(2-) + 2 NAD(+) ⇌ 3 H(+) + 2 NADH(2-) + UDP-alpha-D-glucuronate(3-) in the intracellular. UDP-glucose:NAD+ 6-oxidoreductase (EC 1.1.1.22), encoded by P700755_001652 or P700755_001656 or P700755_002090. KEGG R00286.
- H2O + 2 NAD(+) + UDP-N-acetyl-alpha-D-galactosamine ⇌ 2 H(+) + H(+) + 2 NADH(2-) + UDP-N-2-acetamido-2-deoxy-alpha-D-glucuronate in the intracellular. R06894 (EC 1.1.1.-), encoded by P700755_003407. KEGG R06894.
- UDP-alpha-D-galacturonate ⇌ UDP-alpha-D-glucuronate(3-) in the intracellular. UDP-glucuronate 4-epimerase (EC 5.1.3.6), encoded by P700755_001643 or P700755_002082. KEGG R01385.
- UDP-D-glucose(2-) ⇌ UDP-alpha-D-galactose in the intracellular. UDP-glucose 4-epimerase (EC 5.1.3.2), encoded by P700755_001633 or P700755_003430. KEGG R00291.
- H(+) + ATP + alpha-D-glucose 1-phosphate(2-) ⇌ diphosphate(3-) + ADP-D-glucose in the intracellular. ATP:alpha-D-glucose-1-phosphate adenylyltransferase (EC 2.7.7.27), encoded by P700755_001231. KEGG R00948.
- H(+) + diphosphate(3-) + CMP-N-acetyl-beta-neuraminate ⇌ N-acetylneuraminate + CTP(3-) in the intracellular. CTP:N-acetylneuraminate cytidylyltransferase (EC 2.7.7.43), encoded by P700755_001634. KEGG R01117.
- H(+) + diphosphate(3-) + CMP-N-glycoloyl-beta-neuraminate(2-) ⇌ N-glycoloylneuraminate + CTP(3-) in the intracellular. CTP:N-glycoloylneuraminate cytidylyltransferase (EC 2.7.7.43), encoded by P700755_001634. KEGG R04215.
- UDP-N-acetyl-alpha-D-glucosamine(2-) ⇌ UDP-N-acetyl-alpha-D-galactosamine in the intracellular. UDP-N-acetyl-D-glucosamine 4-epimerase (EC 5.1.3.2, 5.1.3.7), encoded by P700755_003406. KEGG R00418.
- UDP-N-acetyl-alpha-D-glucosamine(2-) + phosphoenolpyruvate ⇌ UDP-N-acetyl-3-O-(1-carboxylatovinyl)-alpha-D-glucosamine + phosphate in the intracellular. Phosphoenolpyruvate:UDP-N-acetyl-D-glucosamine 1-carboxyvinyl-transferase (EC 2.5.1.7), encoded by P700755_003709. KEGG R00660.
- (R)-lactate + N-acetyl-D-glucosamine 6-phosphate ⇌ N-acetyl-beta-muramate 6-phosphate + H2O in the intracellular. N-acetylmuramate 6-phosphate hydro-lyase (N-acetyl-D-glucosamine 6-phosphate forming) (EC 4.2.1.126), encoded by P700755_000281 or P700755_002932. KEGG R08555.
- beta-D-fructofuranose 6-phosphate(2-) ⇌ alpha-D-glucose 6-phosphate(2-) in the intracellular. alpha-D-Glucose 6-phosphate ketol-isomerase (EC 5.3.1.9), encoded by P700755_003517. KEGG R02740.
- H(+) + ADP + beta-D-fructofuranose 6-phosphate(2-) ⇌ beta-D-fructofuranose + ATP in the intracellular. ATP:D-fructose 6-phosphotransferase (EC 2.7.1.1, 2.7.1.4), encoded by P700755_002172. KEGG R00760, R00867.
- beta-D-fructofuranose 6-phosphate(2-) ⇌ D-mannopyranose 6-phosphate(2-) in the intracellular. D-mannose-6-phosphate aldose-ketose-isomerase (EC 5.3.1.8), encoded by P700755_000657 or P700755_001606. KEGG R00772, R01819.
- L-glutamine zwitterion + beta-D-fructofuranose 6-phosphate(2-) ⇌ 2-ammonio-2-deoxy-D-glucopyranose 6-phosphate(1-) + L-glutamate in the intracellular. L-glutamine:D-fructose-6-phosphate isomerase (deaminating) (EC 2.6.1.16), encoded by P700755_001541 or P700755_000280 or P700755_003455. KEGG R00768.
- H2O + 2-ammonio-2-deoxy-D-glucopyranose 6-phosphate(1-) ⇌ NH4(+) + beta-D-fructofuranose 6-phosphate(2-) in the intracellular. D-glucosamine-6-phosphate aminohydrolase (ketol isomerizing) (EC 3.5.99.6), encoded by P700755_000280 or P700755_003455 or P700755_001541. KEGG R00765.

Genes: P700755_003517, P700755_001652, P700755_001656, P700755_002090, P700755_002172, P700755_000657, P700755_001606, P700755_001646, P700755_001633, P700755_003430, P700755_001541, P700755_000280, P700755_003455, P700755_001643, P700755_002082, P700755_001231, P700755_001634, P700755_003406, P700755_003709, P700755_000396, P700755_000281, P700755_002932, P700755_003407